bin17.mdl (vicru93/Community-scale-metabolic-modelling-in-AD), a genome-scale metabolic model of an organism or community that the file does not name: subsystems with one or two reactions
The model file names no subsystems; reactions are grouped by the subsystem or pathway that their identifiers have in BiGG, VMH, KEGG or MetaCyc, so a group may be only a fragment of its pathway.

Amino Acid Metabolism
- H2O + gly-asp-L <=> Glycine + L-Aspartate in the cytosol. aminopeptidase (EC 3.4.13.18), encoded by g_UBA5348.CDS.300_mRNA and g_UBA5348.CDS.300.
- H2O + gly-glu-L <=> L-Glutamate + Glycine in the cytosol. methionyl aminopeptidase, encoded by g_UBA5348.CDS.300_mRNA and g_UBA5348.CDS.300.

Taurine and hypotaurine metabolism
- ATP + Acetate <=> ADP + Acetylphosphate in the cytosol. ATP:acetate phosphotransferase (EC 2.7.2.15, 2.7.2.1), encoded by g_UBA5348.CDS.1008 and g_UBA5348.CDS.392 and g_UBA5348.CDS.1008_mRNA and g_UBA5348.CDS.392_mRNA.
- Phosphate + Acetyl-CoA => CoA + Acetylphosphate in the cytosol. acetyl-CoA:phosphate acetyltransferase (EC 2.3.1.8), no gene assigned.

Oxidative Phosphorylation
- L-Lactate + Ubiquinone-8 => Pyruvate + Ubiquinol-8 in the cytosol. lactate oxidation (EC 1.1.2.3), encoded by g_UBA5348.CDS.625 and g_UBA5348.CDS.625_mRNA.
- L-Lactate + Menaquinone 8 => Pyruvate + Menaquinol 8 in the cytosol. L-Lactate dehydrogenase (menaquinone) (EC 1.1.2.3), encoded by g_UBA5348.CDS.625 and g_UBA5348.CDS.625_mRNA.

Carbon fixation in photosynthetic organisms
- Sedoheptulose 1,7-bisphosphate <=> Glycerone-phosphate + D-Erythrose4-phosphate in the cytosol. Sedoheptulose 1,7-bisphosphate D-glyceraldehyde-3-phosphate-lyase (EC 4.1.2.13, 4.1.2.-), encoded by g_UBA5348.CDS.811 and g_UBA5348.CDS.811_mRNA.
- D-fructose-6-phosphate + Glyceraldehyde3-phosphate <=> D-Xylulose5-phosphate + D-Erythrose4-phosphate in the cytosol. D-Fructose 6-phosphate:D-glyceraldehyde-3-phosphate glycolaldehyde transferase (EC 2.2.1.1), encoded by g_UBA5348.CDS.1063_mRNA and g_UBA5348.CDS.1063.

Murein Biosynthesis
- H2O + two linked disacharide pentapeptide and tetrapeptide murein units (uncrosslinked, middle of chain) <=> D-Alanine + two linked disacharide tetrapeptide murein units (uncrosslinked, middle of chain) in the cytosol. murein D,D-carboxypeptidase (murein5p4p) (periplasm) (EC 3.4.16.4), encoded by g_UBA5348.CDS.576_mRNA and g_UBA5348.CDS.576 and g_UBA5348.CDS.994 and g_UBA5348.CDS.642 and g_UBA5348.CDS.994_mRNA and g_UBA5348.CDS.720_mRNA and g_UBA5348.CDS.575 and g_UBA5348.CDS.612_mRNA and g_UBA5348.CDS.612 and g_UBA5348.CDS.575_mRNA and g_UBA5348.CDS.642_mRNA and g_UBA5348.CDS.720 and g_UBA5348.CDS.411 and g_UBA5348.CDS.411_mRNA.
- H2O + two disacharide linked murein units, pentapeptide crosslinked tetrapeptide (A2pm->D-ala) (middle of chain) <=> D-Alanine + two disacharide linked murein units, tetrapeptide corsslinked tetrapeptide (A2pm->D-ala) (middle of chain) in the cytosol. murein D,D-carboxypeptidase (murein5px4p) (periplasm) (EC 3.4.16.4), encoded by g_UBA5348.CDS.576_mRNA and g_UBA5348.CDS.576 and g_UBA5348.CDS.994 and g_UBA5348.CDS.642 and g_UBA5348.CDS.994_mRNA and g_UBA5348.CDS.720_mRNA and g_UBA5348.CDS.575 and g_UBA5348.CDS.612_mRNA and g_UBA5348.CDS.612 and g_UBA5348.CDS.575_mRNA and g_UBA5348.CDS.642_mRNA and g_UBA5348.CDS.720 and g_UBA5348.CDS.411 and g_UBA5348.CDS.411_mRNA.

Methane metabolism
- D-fructose-1,6-bisphosphate <=> Glycerone-phosphate + Glyceraldehyde3-phosphate in the cytosol. D-fructose-1,6-bisphosphate D-glyceraldehyde-3-phosphate-lyase (glycerone-phosphate-forming) (EC 4.1.2.13), encoded by g_UBA5348.CDS.811 and g_UBA5348.CDS.811_mRNA.

rubber biosynthesis
- Isopentenyldiphosphate + Farnesyldiphosphate => PPi + H+ + trans,trans,cis-Geranylgeranyl diphosphate in the cytosol. Farnesyl diphosphate:Isopentenyl diphosphate farnesyl cistransferase (EC 2.5.1.-), encoded by g_UBA5348.CDS.140_mRNA and g_UBA5348.CDS.140.

enterobacterial common antigen biosynthesis
- UDP-N-acetylglucosamine + Undecaprenylphosphate <=> UMP + Undecaprenyl diphospho N-acetyl-glucosamine in the cytosol. UDP-N-acetyl-D-glucosamine:undecaprenyl-phosphate N-acetyl-D-glucosamine phosphotransferase (EC 2.7.8.33), encoded by g_UBA5348.CDS.836 and g_UBA5348.CDS.836_mRNA.

D-Alanine metabolism
- L-Alanine => D-Alanine in the cytosol. alanine racemase (EC 5.1.1.1), no gene assigned.
- ATP + 2 D-Alanine => ADP + Phosphate + H+ + Ala-Ala in the cytosol. D-AlanineD-Alanine ligase (ADP-forming) (EC 6.3.2.4), encoded by g_UBA5348.CDS.1115 and g_UBA5348.CDS.1115_mRNA.

Nucleotide Metabolism
- AMP + Triphosphate <=> ADP + PPi in the cytosol. adenylate kinase (Inorganic triphosphate), encoded by g_UBA5348.CDS.299_mRNA and g_UBA5348.CDS.299.

thioredoxin pathway
- NADP + Red-Thioredoxin <=> NADPH + H+ + Ox-Thioredoxin in the cytosol. NADPH-thioredoxin reductase (EC 1.8.1.9), encoded by g_UBA5348.CDS.929_mRNA and g_UBA5348.CDS.929.

thiazole biosynthesis I (facultative anaerobic bacteria)
- C15812 + Adenylated-ThiS-Proteins + 2 Reducedferredoxin => AMP + Sulfur-Carrier-Proteins-ThiI + C-terminal Gly-NH-CH(2)-C(O)SH residue + 2 Oxidizedferredoxin in the cytosol. [c0], encoded by g_UBA5348.CDS.1006 and g_UBA5348.CDS.1006_mRNA.

thiazole component of thiamine diphosphate biosynthesis I
- L-Cysteine + Sulfur-Carrier-Proteins-ThiI => L-Alanine + C15812 in the cytosol. cysteine:[ThiI sulfur-carrier protein]-L-cysteine sulfurtransferase desulfurase, encoded by g_UBA5348.CDS.456_mRNA and g_UBA5348.CDS.456 and g_UBA5348.CDS.355.

Nitrogen metabolism
- 2 H+ + Carbamate => CO2 + NH3 in the cytosol. carbamate hydro-lyase (EC 4.2.1.104, 3.5.1.110), no gene assigned.
- H2O + CO2 => H2CO3 + H+ in the cytosol. carbonate hydro-lyase (carbon-dioxide-forming) (EC 4.2.1.1), no gene assigned.

Transport, Peroxisomal
- H2O [extracellular space] <=> H2O [cytosol]. H2Ot5, no gene assigned.
- NH3 [extracellular space] <=> NH3 [cytosol]. Ammonia transport via diffusion, no gene assigned.

Tryptophan metabolism
- 2-Amino-3-carboxymuconate semialdehyde => H2O + Quinolinate in the cytosol. rxn02989, no gene assigned.

Nucleotide Salvage Pathway
- H2O + ATP + H+ => NH3 + ITP in the cytosol. ATP aminohydrolase (EC 3.5.4.18), no gene assigned.

aminopropanol phosphate biosynthesis II
- H+ + L-2-Amino-acetoacetate => CO2 + Aminoacetone in the cytosol. L-2-amino-3-oxobutanoate decarboxylation (spontaneous), no gene assigned.

L-lysine degradation VII
- H2O2 + 2-Oxo-6-aminocaproate => H2O + CO2 + 5-Aminopentanoate in the cytosol. RXN-8243, no gene assigned.

Transport, Outer Membrane Porin
- Sulfite [cytosol] <=> Sulfite [extracellular space]. sulfite transport via diffusion (extracellular to periplasm), no gene assigned.
- Propionate [extracellular space] => Propionate [cytosol]. Propionate transport, diffusion, no gene assigned.

Transport, Mitochondrial
- CoA [extracellular space] => CoA [cytosol]. CoA transporter, no gene assigned.

iron reduction and absorption
- NADH + 2 fe3 => NAD + H+ + 2 Fe2+ in the cytosol. Fe2+:NAD+ oxidoreductase (EC 1.16.1.7), no gene assigned.

Valine, leucine, and isoleucine metabolism
- NAD + 2-Isopropylmalate => NADH + CO2 + 4MOP in the cytosol. 3-isopropylmalate dehydrogenase, no gene assigned.

Fatty acid elongation
- Malonyl-CoA + Palmitoyl-CoA + 2 NADPH + 3 H+ => strcoa + H2O + 2 NADP + CoA + CO2 in the cytosol. fatty-acyl-CoA synthase (n-C18:0CoA), no gene assigned.

Phenylalanine metabolism
- NADH + Acetyl-CoA + H+ => Acetaldehyde + NAD + CoA in the cytosol. acetaldehyde:NAD+ oxidoreductase (CoA-acetylating) (EC 1.2.1.10), no gene assigned.
- L-Glutamate + Phenylpyruvate => 2-Oxoglutarate + L-Phenylalanine in the cytosol. L-Phenylalanine:2-oxoglutarate aminotransferase (EC 2.6.1.9, 2.6.1.58, 2.6.1.5, 2.6.1.57, 2.6.1.1), no gene assigned.

Fatty Acid Degradation
- 2 Acetyl-CoA => Acetoacetyl-CoA + CoA in the cytosol. Acetyl-CoA:acetyl-CoA C-acetyltransferase (EC 2.3.1.9), no gene assigned.

poly(ribitol phosphate) wall teichoic acid biosynthesis I (B. subtilis)
- UDP-N-acetyl-D-mannosamine + Undecaprenyl diphospho N-acetyl-glucosamine => UDP + N-Acetyl-beta-D-mannosaminyl-1,4-N-acetyl-D- glucosaminyldiphosphoundecaprenol in the cytosol. UDP-N-acetyl-D-mannosamine:N-acetyl-beta-D-glucosaminyldiphosphoundecaprenol beta-1,4-N-acetylmannosaminyltransferase (EC 2.4.1.187), no gene assigned.

L-lysine biosynthesis I
- L-Aspartate4-semialdehyde + Pyruvate => Dihydrodipicolinate + 2 H2O + H+ in the cytosol. L-Aspartate-4-semialdehyde hydro-lyase (adding pyruvate and cyclizing) (EC 4.2.1.52), no gene assigned.

Teichoic acid biosynthesis
- all-trans-Hexaprenyl diphosphate + Isopentenyldiphosphate => PPi + H+ + all-trans-Heptaprenyl diphosphate in the cytosol. trans-hexaprenyltranstransferase (EC 2.5.1.30, 2.5.1.-), no gene assigned.

superpathway of phospholipid biosynthesis I (bacteria)
- Glycerol-3-phosphate + strcoa => CoA + 1-octadecanoyl-sn-glycerol 3-phosphate in the cytosol. acyl-CoA:sn-glycerol-3-phosphate 1-O-acyltransferase (EC 2.3.1.15), no gene assigned.

Fatty acid oxidation
- Hexadecenoyl-CoA => (2E)-Hexadecenoyl-CoA + H+ in the cytosol. hexadecenoyl-coa cis-trans isomerization (EC 5.3.3.8), no gene assigned.

Riboflavin metabolism
- ATP + Riboflavin => ADP + FMN + H+ in the cytosol. ATP:riboflavin 5'-phosphotransferase (EC 2.7.1.26), no gene assigned.
- ATP + FMN => PPi + FAD in the cytosol. ATP:FMN adenylyltransferase (EC 2.7.7.2), no gene assigned.

Synthesis and degradation of ketone bodies
- H2O + Acetyl-CoA + Acetoacetyl-CoA => HMG-CoA + CoA + H+ in the cytosol. acetyl-CoA:acetoacetyl-CoA C-acetyltransferase (thioester-hydrolysing, carboxymethyl-forming) (EC 2.3.3.10, 4.1.3.5), no gene assigned.

Pentose and glucuronate interconversions
- UTP + Glucose-1-phosphate => PPi + UDP-glucose in the cytosol. UTP:alpha-D-glucose-1-phosphate uridylyltransferase (EC 2.7.7.9), no gene assigned.

Citrate cycle (TCA cycle)
- ATP + CoA + Succinate => Succinyl-CoA + ADP + Phosphate in the cytosol. Succinate:CoA ligase (ADP-forming) (EC 6.2.1.5), no gene assigned.

Valine, leucine and isoleucine degradation
- NADH + NH3 + H+ + 3-Methyl-2-oxobutanoate => H2O + NAD + L-Valine in the cytosol. L-Valine:NAD+ oxidoreductase(deaminating) (EC 1.4.1.9, 1.4.1.-, 1.4.1.23), no gene assigned.
- NADH + NH3 + H+ + 4MOP => H2O + NAD + L-Leucine in the cytosol. L-leucine:NAD+ oxidoreductase(deaminating) (EC 1.4.1.9), no gene assigned.

Fatty Acid Metabolism
- 7 NADH + PPi + AMP + 8 Acetyl-CoA + 2 H+ + 6 FADH2 => hexadecenoate + 7 H2O + ATP + 7 NAD + 8 CoA + 6 FAD in the cytosol. Fatty acid oxidation (n-C16:1), no gene assigned.

Citric Acid Cycle
- Fumarate + Menaquinol 8 => Succinate + Menaquinone 8 in the cytosol. fumarate reductase (EC 1.3.99.1), no gene assigned.
- Fumarate + 2-Demethylmenaquinol 8 => Succinate + 2-Demethylmenaquinone 8 in the cytosol. fumarate reductase (EC 1.3.99.1), no gene assigned.

Lipids
- NADH + H+ + (2E)-Hexadecenoyl-CoA => NAD + Palmitoyl-CoA in the cytosol. acyl-CoA dehydrogenase (hexadecanoyl-CoA), no gene assigned.

Cysteine Metabolism
- H2O + Adenosine 3-5-bisphosphate => Phosphate + AMP in the cytosol. Adenosine 3',5'-bisphosphate 3'-phosphohydrolase (EC 3.1.3.7), no gene assigned.

Fatty acid activation
- ATP + CoA + hexadecenoate => PPi + AMP + Hexadecenoyl-CoA in the cytosol. fatty-acid--CoA ligase (hexadecenoate), peroxisomal, no gene assigned.

Glutathione metabolism
- Glycine + L-Cysteine => Cys-Gly + H2O in the cytosol. L-cysteinylglycine dipeptidase (EC 3.4.13.-, 3.4.11.23, 3.4.11.2, 3.4.13.18, 3.4.11.1), no gene assigned.
- L-Glutamate + Cys-Gly => H2O + GSH in the cytosol. glutathione gamma-glutamylaminopeptidase (EC 3.4.19.13, 2.3.2.2), no gene assigned.

Thiamine metabolism
- Thiamin + ATP => AMP + TPP + H+ in the cytosol. ATP:thiamine diphosphotransferase (EC 2.7.6.2), no gene assigned.

Transport, Nuclear
- 2-Oxoglutarate [extracellular space] + H+ [extracellular space] => 2-Oxoglutarate [cytosol] + H+ [cytosol]. Transport of a-ketoglutarate, extracellular (EC 2.A.1.6.-), no gene assigned.

Fatty acid biosynthesis
- ATP + Acetyl-CoA + H2CO3 => ADP + Phosphate + H+ + Malonyl-CoA in the cytosol. Acetyl-CoA:carbon-dioxide ligase (ADP-forming) (EC 6.4.1.2), no gene assigned.

Glycerolipid metabolism
- ATP + Glycerol => ADP + H+ + Glycerol-3-phosphate in the cytosol. ATP:glycerol 3-phosphotransferase (EC 2.7.1.30), no gene assigned.

Vitamin B6 metabolism
- L-Glutamine + Glyceraldehyde3-phosphate + D-Ribulose5-phosphate => 3 H2O + Phosphate + Pyridoxal phosphate + L-Glutamate + H+ in the cytosol. Pyridoxal 5-phosphate synthase, no gene assigned.

Channel-type facilitator
- H+ [cytosol] + K+ [extracellular space] => H+ [extracellular space] + K+ [cytosol]. potassium transport out via proton antiport (EC 2.A.37.-.-), no gene assigned.